Pyruvate metabolism in Acinetobacter baumannii AB TG2028
Subsystem of AGORA2 Acinetobacter baumannii AB TG2028, a genome-scale metabolic model of Acinetobacter baumannii AB TG2028, version 2.01. It holds 18 reactions and 24 genes.

1. aldehyde dehydrogenase (aminoacetaldehyde, nad[c]), EC 1.2.1.3
   Aminoacetaldehyde + H2O + NAD+ <-> Glycine + 2 H+ + NADH  (cytosol)
   Genes: B775_RS0104000 or B775_RS0115960 or B775_RS0115430 or B775_RS0113640 or B775_RS0114330

2. acetate kinase, EC 2.7.2.1
   Acetate + ATP <-> Acetyl phosphate + ADP  (cytosol)
   Genes: B775_RS0104170

3. phosphotransacetylase, EC 2.3.1.8
   Acetyl-CoA + phosphate <-> Acetyl phosphate + CoA  (cytosol)
   Genes: B775_RS0104165

4. 2-Oxogluterate synthase, EC 1.2.4.2, 1.8.1.4, 2.3.1.61
   CO2 + NADH + Succinyl-CoA -> 2-Oxoglutarate + CoA + NAD+  (cytosol)
   Genes: B775_RS0110710 or B775_RS0110720 or B775_RS0110715

5. alcohol dehydrogenase (glycerol), EC 1.1.1.1
   D-Glyceraldehyde + H+ + NADH <-> Glycerol + NAD+  (cytosol)
   Genes: B775_RS0113735 or B775_RS0103370 or B775_RS0106880 or B775_RS0110640 or B775_RS0113625

6. L-Lactate dehydrogenase, irreversible
   2 Ferricytochrome c + L-lactate -> 2 Ferrocytochrome C + 2 H+ + Pyruvate  (cytosol)
   Genes: B775_RS0108730

7. D-Lactate Dehydrogenase, EC 1.1.1.28
   D-lactate + NAD+ <-> H+ + NADH + Pyruvate  (cytosol)
   Genes: B775_RS0108725

8. pyruvate decarboxylase, EC 4.1.1.1
   H+ + Pyruvate -> Acetaldehyde + CO2  (cytosol)
   Genes: B775_RS0115950

9. acetaldehyde dehydrogenase (acetylating), EC 1.2.1.10
   Acetaldehyde + CoA + NAD+ <-> Acetyl-CoA + H+ + NADH  (cytosol)

10. Acetyl-CoA:carbon-dioxide ligase (ADP-forming), EC 6.4.1.2
   Acetyl-CoA + Carboxybiotin-carboxyl-carrier protein -> Holocarboxylase (biotin covalent bound to Lys residue of apoC) + Malonyl-CoA  (cytosol)
   Genes: B775_RS0102790 and B775_RS0100550

11. L-Lactate dehydrogenase (ubiquinone), EC 1.1.2.3
   L-lactate + Ubiquinone-8 -> Pyruvate + Ubiquinol-8  (cytosol)
   Genes: B775_RS0108730

12. L-Lactate dehydrogenase (menaquinone), EC 1.1.2.3
   L-lactate + Menaquinone 8 -> Menaquinol 8 + Pyruvate  (cytosol)
   Genes: B775_RS0108730

13. Malic Enzyme (NADP), EC 1.1.1.40
   L-malate + NADP+ -> CO2 + NADPH + Pyruvate  (cytosol)
   Genes: B775_RS0116785

14. phosphoenolpyruvate carboxylase, reversible, EC 4.1.1.31
   H+ + Oxaloacetate + phosphate <-> CO2 + H2O + Phosphoenolpyruvate  (cytosol)
   Genes: B775_RS0106655

15. D-Lactate dehydrogenase irreversible, EC 1.1.2.4, 1.1.2.5
   2 Ferricytochrome c + D-lactate -> 2 Ferrocytochrome C + 2 H+ + Pyruvate  (cytosol)
   Genes: B775_RS0108725

16. Hydroxyacylglutathione Hydrolase, EC 3.1.2.6
   H2O + (R)-S-lactoylglutathionate(1-) -> Reduced glutathione + H+ + D-lactate  (cytosol)
   Genes: B775_RS0109295

17. Lactoylglutathione Lyase, EC 4.4.1.5
   Reduced glutathione + methylglyoxal -> (R)-S-lactoylglutathionate(1-)  (cytosol)
   Genes: B775_RS0107485

18. D-lactate dehydrogenase, EC 1.1.2.4
   D-lactate + Ubiquinone-8 -> Pyruvate + Ubiquinol-8  (cytosol)
   Genes: B775_RS0108725